Novobiocin biosynthesis - Psychrobacter sp. KFRI-CH2-11
KEGG pathway psyk00401
Organism: Psychrobacter sp. KFRI-CH2-11 (Prokaryotes > Bacteria > other Gammaproteobacteria > Psychrobacter)
The steps and any description are KEGG's general ones. This genome's genes are matched to them by orthology.
Class: Metabolism > Biosynthesis of other secondary metabolites

Reactions
L-Tyrosine <=> 3-(4-Hydroxyphenyl)pyruvate. L-Tyrosine + 2-Oxoglutarate <=> 3-(4-Hydroxyphenyl)pyruvate + L-Glutamate (R00734, EC 2.6.1.1, 2.6.1.57, 2.6.1.9). Catalysed by aspartate aminotransferase: AADH33_09035; histidinol-phosphate aminotransferase: hisC (AADH33_01565), hisC (AADH33_06225), AADH33_09010; aromatic-amino-acid transaminase: AADH33_08285.
Prephenate => 3-(4-Hydroxyphenyl)pyruvate. Prephenate + NAD+ <=> 3-(4-Hydroxyphenyl)pyruvate + CO2 + NADH + H+ (R01728, EC 1.3.1.12). Catalysed by cyclohexadieny/prephenate dehydrogenase / 3-phosphoshikimate 1-carboxyvinyltransferase: AADH33_06230.
